420404.10 (emmamglass/ProbioticsAndWomensHealth): Propanoate metabolism
Organism: Epilithonimonas hominis
5 reactions and 4 genes.
The model file names no subsystems; reactions are grouped by the subsystem or pathway that their identifiers have in BiGG, VMH, KEGG or MetaCyc, so a group may be only a fragment of its pathway.
Identifiers like cnr:EB819_08130 are KEGG genes, often of other species, which seem to stand in for this genome's matching genes.

1. 1-Aminocyclopropane-1-Carboxylate Deaminase (rxn33042_c), EC 3.5.99.7, 4.1.99.4-
   1-Aminocyclopropane-1-carboxylate + H2O <=> 2-Oxobutyrate + NH3  (cytosol)
   Genes: cnr:EB819_08130

2. ATP:propanoate adenyltransferase (rxn35418_c), EC 6.2.1.1, 6.2.1.17
   Propionate + ATP => Propionyladenylate + PPi  (cytosol)
   Genes: cih:ATE47_05385

3. Propionyladenylate:Coa Propionyltransferase (rxn35424_c), EC 6.2.1.1, 6.2.1.17
   CoA + Propionyladenylate <=> AMP + H+ + Propionyl-CoA  (cytosol)
   Genes: cih:ATE47_05385

4. 2-Methylisocitrate Dehydratase (rxn33789_c), EC 4.2.1.99
   cis-2-Methylaconitate + H2O <=> Methylisocitrate  (cytosol)
   Genes: cnr:EB819_10100

5. ATP:propanoate phosphotransferase (rxn28091_c), EC 2.7.2.1, 2.7.2.15
   ATP + Propionate <=> Propionyl phosphate + ADP  (cytosol)
   Genes: achr:C2U31_11105

Genes: cnr:EB819_08130, cih:ATE47_05385, cnr:EB819_10100, achr:C2U31_11105